AGORA2 Salmonella enterica subsp enterica serovar Agona str 60 O 08: Primary amine metabolism
Organism: Salmonella enterica subsp enterica serovar Agona str 60 O 08
3 reactions and 3 genes.

- p-Hydroxyphenylethanolamine ⇌ (4-hydroxyphenyl)acetaldehyde + Ammonium in the cytosol. Octopamine hydro-lyase (deaminating), encoded by WP_001530644.1 or SA60_RS14790.
- FAD + H2O + trimethylamine → FADH2 + H+ + Trimethylamine N-oxide in the cytosol. NADH:trimethylamine-N-oxide oxidoreductase, irreversible, encoded by SA60_RS25420.
- 2 H+ + NADH + Trimethylamine N-oxide → H2O + NAD+ + trimethylamine in the cytosol. NADH:trimethylamine-N-oxide oxidorductase, irreversible, encoded by SA60_RS25420.